Amino acid metabolism: Valine, Leucine and Isoleucine biosynthesis in an organism or community that the file does not name
Subsystem of SRR9275519.asm1 (Gibbons-Lab/2021_microbiome_course_data), a genome-scale metabolic model of an organism or community that the file does not name. It holds 3 reactions and 3 genes.
The model file names no subsystems; reactions are grouped by the subsystem or pathway that their identifiers have in BiGG, VMH, KEGG or MetaCyc, so a group may be only a fragment of its pathway.

1. Acetolactate synthase (step 2) (ACLSb)
   2-(alpha-Hydroxyethyl)thiamine diphosphate + Pyruvate -> (S)-2-Acetolactate + Thiamine diphosphate  (cytosol)
   Genes: k141_45_308 or k141_45_309

2. Ketol-acid reductoisomerase (KARI_1)
   (S)-2-Aceto-2-hydroxybutanoate -> (R)-3-Hydroxy-3-methyl-2-oxopentanoate  (cytosol)
   Genes: k141_25_91

3. Ketol-acid reductoisomerase, (R)-2,3-Dihydroxy-3-methylpentanoate forming (KARI_23dhmp_1)
   (R)-3-Hydroxy-3-methyl-2-oxopentanoate + H+ + NADPH -> (R)-2,3-Dihydroxy-3-methylpentanoate + NADP+  (cytosol)
   Genes: k141_25_91